# Cardiolipin Biosynthesis CL(10:0/i-14:0/i-14:0/a-25:0) (SMP0181254, PW182946)

Organism: Homo sapiens
Category: Metabolite Pathway / Metabolic

## Description
Cardiolipin (CL) is an important component of the inner mitochondrial membrane where it constitutes about 20% of the total lipid composition. It is essential for the optimal function of numerous enzymes that are involved in mitochondrial energy metabolism (Wikipedia). Cardiolipin biosynthesis occurs mainly in the mitochondria, but there also exists an alternative synthesis route for CDP-diacylglycerol that takes place in the endoplasmic reticulum. This second route may supplement this pathway. All membrane-localized enzymes are coloured dark green in the image. First, dihydroxyacetone phosphate (or glycerone phosphate) from glycolysis is used by the cytosolic enzyme glycerol-3-phosphate dehydrogenase [NAD(+)] to synthesize sn-glycerol 3-phosphate. Second, the mitochondrial outer membrane enzyme glycerol-3-phosphate acyltransferase esterifies an acyl-group to the sn-1 position of sn-glycerol 3-phosphate to form 1-acyl-sn-glycerol 3-phosphate (lysophosphatidic acid or LPA). Third, the enzyme 1-acyl-sn-glycerol-3-phosphate acyltransferase converts LPA into phosphatidic acid (PA or 1,2-diacyl-sn-glycerol 3-phosphate) by esterifying an acyl-group to the sn-2 position of the glycerol backbone. PA is then transferred to the inner mitochondrial membrane to continue cardiolipin synthesis. Fourth, magnesium-dependent phosphatidate cytidylyltransferase catalyzes the conversion of PA into CDP-diacylglycerol. Fifth, CDP-diacylglycerol--glycerol-3-phosphate 3-phosphatidyltransferase synthesizes phosphatidylglycerophosphate (PGP). Sixth, phosphatidylglycerophosphatase and protein-tyrosine phosphatase dephosphorylates PGP to form phosphatidylglycerol (PG). Last, cardiolipin synthase catalyzes the synthesis of cardiolipin by transferring a phosphatidyl group from a second CDP-diacylglycerol to PG. It requires a divalent metal cation cofactor.

## Reactions among these elements
1. Dihydroxyacetone phosphate + NADH => Glycerol 3-phosphate + NAD; catalysed by Glycerol-3-phosphate dehydrogenase [NAD(+)], cytoplasmic (GPD1)
2. Decanoyl-CoA + Glycerol 3-phosphate => Coenzyme A + LysoPA(10:0/0:0); catalysed by Glycerol-3-phosphate acyltransferase (GPAM), glycerol-3-phosphate acyltransferase
3. LysoPA(10:0/0:0) + Isotetradecanoyl-CoA => Coenzyme A + PA(10:0/i-14:0); catalysed by 1-Acyl-sn-glycerol-3-phosphate acyltransferase epsilon

## Proteins
Glycerol-3-phosphate dehydrogenase [NAD(+)], cytoplasmic (GPD1, P21695); 1-Acyl-sn-glycerol-3-phosphate acyltransferase epsilon (AGPAT5, Q9NUQ2); Phosphatidate cytidylyltransferase 2 (CDS2, O95674); CDP-diacylglycerol--glycerol-3-phosphate 3-phosphatidyltransferase, mitochondrial (PGS1, Q32NB8); Phosphatidylglycerophosphatase and protein-tyrosine phosphatase 1 (PTPMT1, Q8WUK0); Cardiolipin synthase (CRLS1, Q9UJA2); Glycerol-3-phosphate acyltransferase

## Genes in the diagram
GPAM

## Metabolites
CDP-DG(i-14:0/a-25:0); Coenzyme A; Cytidine monophosphate; Cytidine triphosphate; Decanoyl-CoA; Dihydroxyacetone phosphate; Glycerol 3-phosphate; Hydrogen Ion; Isotetradecanoyl-CoA; LysoPA(10:0/0:0); NAD; NADH; PA(10:0/i-14:0); PG(16:0/16:0); Phosphate; Pyrophosphate; Water

## References
PMID 16678169, PMID 21173190, PMID 22409430, PMID 18238778, PMID 16460752, PMID 24549054, PMID 7772607, PMID 14702039, PMID 17974005